A KEGG organism pathway
Organism: Saccharomyces eubayanus (Eukaryotes > Fungi > Ascomycetes > Saccharomycetes) (part 2 of 7)
The steps and any description are KEGG's general ones. This genome's genes are matched to them by orthology.

Reaction sequence 9:
1) alpha-D-Glucose <=> alpha-D-Glucose 6-phosphate. ATP + alpha-D-Glucose <=> ADP + alpha-D-Glucose 6-phosphate (R01786, EC 2.7.1.1). Catalysed by hexokinase: DI49_0678, DI49_0716, DI49_1714, DI49_1730, DI49_3939.
2) alpha-D-Glucose 6-phosphate <=> D-Fructose 6-phosphate. Reaction R13199 (DI49_1221), as in step 9 of reaction sequence 5.
3) D-Fructose 6-phosphate <=> D-Fructose 1,6-bisphosphate. ATP + D-Fructose 6-phosphate <=> ADP + D-Fructose 1,6-bisphosphate (R00756, EC 2.7.1.11). Catalysed by 6-phosphofructokinase 1: DI49_2204, DI49_4289.
4) D-Fructose 1,6-bisphosphate <=> Glycerone phosphate + D-Glyceraldehyde 3-phosphate (R01068, EC 4.1.2.13). Catalysed by fructose-bisphosphate aldolase, class II: DI49_3314.
5) Glycerone phosphate <=> D-Glyceraldehyde 3-phosphate. D-Glyceraldehyde 3-phosphate <=> Glycerone phosphate (R01015, EC 5.3.1.1). Catalysed by triosephosphate isomerase (TIM): DI49_0245.
6) D-Glyceraldehyde 3-phosphate <=> 3-Phospho-D-glyceroyl phosphate. D-Glyceraldehyde 3-phosphate + Orthophosphate + NAD+ <=> 3-Phospho-D-glyceroyl phosphate + NADH + H+ (R01061, EC 1.2.1.12). Catalysed by glyceraldehyde 3-phosphate dehydrogenase (phosphorylating): DI49_2159, DI49_2963, DI49_3025.
7) 3-Phospho-D-glyceroyl phosphate <=> 3-Phospho-D-glycerate. ATP + 3-Phospho-D-glycerate <=> ADP + 3-Phospho-D-glyceroyl phosphate (R01512, EC 2.7.2.3). Catalysed by phosphoglycerate kinase: DI49_0762.
8) 3-Phospho-D-glycerate <=> 2-Phospho-D-glycerate. 2-Phospho-D-glycerate <=> 3-Phospho-D-glycerate (R01518, EC 5.4.2.11). Catalysed by 2,3-bisphosphoglycerate-dependent phosphoglycerate mutase: DI49_1033, DI49_3228.
9) 2-Phospho-D-glycerate <=> Phosphoenolpyruvate. 2-Phospho-D-glycerate <=> Phosphoenolpyruvate + H2O (R00658, EC 4.2.1.11). Catalysed by enolase 1/2/3: DI49_2218, DI49_2577.
10) Phosphoenolpyruvate <=> Pyruvate. ATP + Pyruvate <=> ADP + Phosphoenolpyruvate (R00200, EC 2.7.1.40). Catalysed by pyruvate kinase: DI49_0023, DI49_5160.

Reaction sequence 10:
1) 1-Phosphatidyl-D-myo-inositol <=> (GlcNAc)1 (Ino-P)1. UDP-N-acetyl-D-glucosamine + 1-Phosphatidyl-D-myo-inositol <=> UDP + G00143 (R05916, EC 2.4.1.198). Catalysed by phosphatidylinositol N-acetylglucosaminyltransferase subunit A: DI49_5291; phosphatidylinositol N-acetylglucosaminyltransferase subunit H: DI49_4693; phosphatidylinositol N-acetylglucosaminyltransferase subunit C: DI49_5385; phosphatidylinositol N-acetylglucosaminyltransferase subunit Q: DI49_2183; phosphatidylinositol N-acetylglucosaminyltransferase subunit P: DI49_0605; phosphatidylinositol N-acetylglucosaminyltransferase ERI1 subunit: DI49_5365.
2) (GlcNAc)1 (Ino-P)1 <=> (GlcN)1 (Ino-P)1. G00143 + H2O <=> G00144 + Acetate (R05917, EC 3.5.1.89). Catalysed by N-acetylglucosaminylphosphatidylinositol deacetylase: DI49_4367.
3) (GlcN)1 (Ino-P)1 <=> (GlcN)1 (Ino(acyl)-P)1. G00144 + Palmitoyl-CoA <=> G00145 + CoA (R05918, EC 2.3.-.-). Catalysed by glucosaminylphosphatidylinositol acyltransferase: DI49_2929.
4) (GlcN)1 (Ino(acyl)-P)1 <=> (GlcN)1 (Ino(acyl)-P)1 (Man)1. Dolichyl phosphate D-mannose + G00145 <=> Dolichyl phosphate + G00146 (R05919, EC 2.4.1.-). Catalysed by GPI mannosyltransferase 1 subunit M: DI49_3030; GPI mannosyltransferase 1 subunit X: DI49_0707.
5) (GlcN)1 (Ino(acyl)-P)1 (Man)1 <=> (GlcN)1 (Ino(acyl)-P)1 (Man)2. G00146 + Dolichyl phosphate D-mannose <=> G13128 + Dolichyl phosphate (R12350, EC 2.4.1.-). Catalysed by GPI mannosyltransferase 2: DI49_0185; GPI mannosyltransferase 2 subunit PGA1: DI49_4579.
6) (GlcN)1 (Ino(acyl)-P)1 (Man)2 <=> (GlcN)1 (Ino(acyl)-P)1 (Man)2 (EtN)1 (P)1. G13128 + Phosphatidylethanolamine <=> G00148 + 1,2-Diacyl-sn-glycerol (R12351, EC 2.7.-.-). Catalysed by GPI ethanolamine phosphate transferase 1: DI49_3215.
7) (GlcN)1 (Ino(acyl)-P)1 (Man)2 (EtN)1 (P)1 <=> (GlcN)1 (Ino(acyl)-P)1 (Man)3 (EtN)1 (P)1. Dolichyl phosphate D-mannose + G00148 <=> Dolichyl phosphate + G00149 (R05922, EC 2.4.1.-). Catalysed by GPI mannosyltransferase 3: DI49_1833.
8) (GlcN)1 (Ino(acyl)-P)1 (Man)3 (EtN)1 (P)1 <=> (GlcN)1 (Ino(acyl)-P)1 (Man)3 (EtN)2 (P)2. Phosphatidylethanolamine + G00149 <=> 1,2-Diacyl-sn-glycerol + G13044 (R08107, EC 2.7.-.-). Catalysed by GPI ethanolamine phosphate transferase 2/3 subunit F: DI49_0479; GPI ethanolamine phosphate transferase 3 subunit O: DI49_3500.
9) (GlcN)1 (Ino(acyl)-P)1 (Man)3 (EtN)2 (P)2 <=> (GlcN)1 (Ino(acyl)-P)1 (Man)3 (EtN)3 (P)3. Phosphatidylethanolamine + G13044 <=> 1,2-Diacyl-sn-glycerol + G13152 (R12702, EC 2.7.-.-). Catalysed by GPI ethanolamine phosphate transferase 2/3 subunit F: DI49_0479; ethanolamine phosphate transferase 2 subunit G: DI49_2953.

Reaction sequence 11 (genes listed for only part of it):
1) L-Aspartate <=> 4-Phospho-L-aspartate. ATP + L-Aspartate <=> ADP + 4-Phospho-L-aspartate (R00480, EC 2.7.2.4). Catalysed by aspartate kinase: DI49_1454.
2) 4-Phospho-L-aspartate <=> L-Aspartate 4-semialdehyde. L-Aspartate 4-semialdehyde + Orthophosphate + NADP+ <=> 4-Phospho-L-aspartate + NADPH + H+ (R02291, EC 1.2.1.11). Catalysed by aspartate-semialdehyde dehydrogenase: DI49_0346.
3) L-Aspartate 4-semialdehyde <=> L-Homoserine. L-Homoserine + NAD+ <=> L-Aspartate 4-semialdehyde + NADH + H+ (R01773, EC 1.1.1.3). Catalysed by homoserine dehydrogenase: DI49_3148. Alternatively: L-Homoserine + NADP+ <=> L-Aspartate 4-semialdehyde + NADPH + H+ (R01775, EC 1.1.1.3). Catalysed by homoserine dehydrogenase: DI49_3148.
4) L-Homoserine <=> O-Succinyl-L-homoserine. Succinyl-CoA + L-Homoserine <=> CoA + O-Succinyl-L-homoserine (R01777, EC 2.3.1.46). Catalysed by homoserine O-acetyltransferase/O-succinyltransferase: DI49_4473.
5) O-Succinyl-L-homoserine <=> L-Cystathionine. O-Succinyl-L-homoserine + L-Cysteine <=> L-Cystathionine + Succinate (R03260, EC 2.5.1.48). Catalysed by cystathionine gamma-synthase: DI49_3138, DI49_3476, DI49_4007.
6) From the product of step 3: L-Homoserine <=> O-Phospho-L-homoserine. ATP + L-Homoserine <=> ADP + O-Phospho-L-homoserine (R01771, EC 2.7.1.39). Catalysed by homoserine kinase: DI49_2431.
7) O-Phospho-L-homoserine <=> L-Cystathionine. Reaction R13363. No gene is listed for this step.
8) L-Cystathionine <=> L-Homocysteine. L-Cystathionine + H2O <=> L-Homocysteine + Ammonia + Pyruvate (R01286, EC 4.4.1.13). Catalysed by cysteine-S-conjugate beta-lyase: DI49_1719, DI49_1794.
9) L-Homocysteine <=> L-Methionine. 5-Methyltetrahydropteroyltri-L-glutamate + L-Homocysteine <=> Tetrahydropteroyltri-L-glutamate + L-Methionine (R04405, EC 2.1.1.14). Catalysed by 5-methyltetrahydropteroyltriglutamate--homocysteine methyltransferase: DI49_1497.

Reaction sequence 12:
1) ADP <=> dADP. dADP + Thioredoxin disulfide + H2O <=> Thioredoxin + ADP (R02017, EC 1.17.4.1). Catalysed by ribonucleoside-diphosphate reductase subunit M1: DI49_1474, DI49_2718; ribonucleoside-diphosphate reductase subunit M2: DI49_2145, DI49_2993.
2) dADP <=> dATP. ATP + dADP <=> ADP + dATP (R01137, EC 2.7.4.6). Catalysed by nucleoside-diphosphate kinase: DI49_3307.
3) New starting compound: GDP <=> dGDP. dGDP + Thioredoxin disulfide + H2O <=> GDP + Thioredoxin (R02019, EC 1.17.4.1). Catalysed by ribonucleoside-diphosphate reductase subunit M1: DI49_1474, DI49_2718; ribonucleoside-diphosphate reductase subunit M2: DI49_2145, DI49_2993.
4) dGDP <=> dGTP. ATP + dGDP <=> ADP + dGTP (R01857, EC 2.7.4.6). Catalysed by nucleoside-diphosphate kinase: DI49_3307.
5) New starting compound: CDP <=> dCDP. dCDP + Thioredoxin disulfide + H2O <=> Thioredoxin + CDP (R02024, EC 1.17.4.1). Catalysed by ribonucleoside-diphosphate reductase subunit M1: DI49_1474, DI49_2718; ribonucleoside-diphosphate reductase subunit M2: DI49_2145, DI49_2993.
6) dCDP <=> dCTP. ATP + dCDP <=> ADP + dCTP (R02326, EC 2.7.4.6). Catalysed by nucleoside-diphosphate kinase: DI49_3307.
7) New starting compound: UDP <=> dUDP. dUDP + Thioredoxin disulfide + H2O <=> Thioredoxin + UDP (R02018, EC 1.17.4.1). Catalysed by ribonucleoside-diphosphate reductase subunit M1: DI49_1474, DI49_2718; ribonucleoside-diphosphate reductase subunit M2: DI49_2145, DI49_2993.
8) dUDP <=> dUTP. ATP + dUDP <=> ADP + dUTP (R02331, EC 2.7.4.6). Catalysed by nucleoside-diphosphate kinase: DI49_3307.

Reaction sequence 13 (genes listed for only part of it):
1) L-Methionine <=> S-Adenosyl-L-methionine. Orthophosphate + Diphosphate + S-Adenosyl-L-methionine <=> ATP + L-Methionine + H2O (R00177, EC 2.5.1.6). Catalysed by S-adenosylmethionine synthetase: DI49_0665, DI49_3697.
2) S-Adenosyl-L-methionine <=> S-Adenosylmethioninamine. S-Adenosyl-L-methionine + H+ <=> S-Adenosylmethioninamine + CO2 (R00178, EC 4.1.1.50). Catalysed by S-adenosylmethionine decarboxylase: DI49_2354.
3) S-Adenosylmethioninamine <=> 5'-Methylthioadenosine. S-Adenosylmethioninamine + Putrescine <=> 5'-Methylthioadenosine + Spermidine (R01920, EC 2.5.1.16). Catalysed by spermidine synthase: DI49_5521.
4) 5'-Methylthioadenosine <=> 5-Methylthio-D-ribose. Reaction R01401. No gene is listed for this step.
5) 5-Methylthio-D-ribose <=> S-Methyl-5-thio-D-ribose 1-phosphate. Reaction R04143. No gene is listed for this step.
Alternative to steps 4-5: 5'-Methylthioadenosine <=> S-Methyl-5-thio-D-ribose 1-phosphate. 5'-Methylthioadenosine + Orthophosphate <=> Adenine + S-Methyl-5-thio-D-ribose 1-phosphate (R01402, EC 2.4.2.28). Catalysed by 5'-methylthioadenosine phosphorylase: DI49_3545.
6) S-Methyl-5-thio-D-ribose 1-phosphate <=> S-Methyl-5-thio-D-ribulose 1-phosphate (R04420, EC 5.3.1.23). Catalysed by methylthioribose-1-phosphate isomerase: DI49_5563.
7) S-Methyl-5-thio-D-ribulose 1-phosphate <=> 2,3-Diketo-5-methylthiopentyl-1-phosphate. S-Methyl-5-thio-D-ribulose 1-phosphate <=> 2,3-Diketo-5-methylthiopentyl-1-phosphate + H2O (R07392, EC 4.2.1.109). Catalysed by methylthioribulose-1-phosphate dehydratase: DI49_3036.
8) 2,3-Diketo-5-methylthiopentyl-1-phosphate <=> 2-Hydroxy-3-keto-5-methylthiopentenyl-1-phosphate. Reaction R07393. No gene is listed for this step.
9) 2-Hydroxy-3-keto-5-methylthiopentenyl-1-phosphate <=> 1,2-Dihydroxy-5-(methylthio)pent-1-en-3-one. Reaction R07394. No gene is listed for this step.
Alternative to steps 8-9: 2,3-Diketo-5-methylthiopentyl-1-phosphate <=> 1,2-Dihydroxy-5-(methylthio)pent-1-en-3-one. 2,3-Diketo-5-methylthiopentyl-1-phosphate + H2O <=> 1,2-Dihydroxy-5-(methylthio)pent-1-en-3-one + Orthophosphate (R07395, EC 3.1.3.77). Catalysed by enolase-phosphatase E1: DI49_1355.
10) 1,2-Dihydroxy-5-(methylthio)pent-1-en-3-one <=> 4-Methylthio-2-oxobutanoic acid. 1,2-Dihydroxy-5-(methylthio)pent-1-en-3-one + Oxygen <=> 4-Methylthio-2-oxobutanoic acid + Formate (R07364, EC 1.13.11.54). Catalysed by 1,2-dihydroxy-3-keto-5-methylthiopentene dioxygenase: DI49_4096.
11) 4-Methylthio-2-oxobutanoic acid => L-Methionine. Reaction R07396 or R12507. No gene is listed for this step.

Reaction sequence 14:
1) Oxaloacetate <=> Phosphoenolpyruvate. ATP + Oxaloacetate <=> ADP + Phosphoenolpyruvate + CO2 (R00341, EC 4.1.1.49). Catalysed by phosphoenolpyruvate carboxykinase (ATP): DI49_3467.
2) Phosphoenolpyruvate <=> 2-Phospho-D-glycerate. Reaction R00658 (DI49_2218, DI49_2577), as in step 9 of reaction sequence 9.
3) 2-Phospho-D-glycerate <=> 3-Phospho-D-glycerate. Reaction R01518 (DI49_1033, DI49_3228), as in step 8 of reaction sequence 9.
4) 3-Phospho-D-glycerate <=> 3-Phospho-D-glyceroyl phosphate. Reaction R01512 (DI49_0762), as in step 7 of reaction sequence 9.
5) 3-Phospho-D-glyceroyl phosphate <=> D-Glyceraldehyde 3-phosphate. Reaction R01061 (DI49_2159, DI49_2963, DI49_3025), as in step 6 of reaction sequence 9.
6) D-Glyceraldehyde 3-phosphate <=> Glycerone phosphate. Reaction R01015 (DI49_0245), as in step 5 of reaction sequence 9.
7) Glycerone phosphate + D-Glyceraldehyde 3-phosphate <=> D-Fructose 1,6-bisphosphate. Reaction R01068 (DI49_3314), as in step 4 of reaction sequence 9.
8) D-Fructose 1,6-bisphosphate <=> D-Fructose 6-phosphate. D-Fructose 1,6-bisphosphate + H2O <=> D-Fructose 6-phosphate + Orthophosphate (R00762, EC 3.1.3.11). Catalysed by fructose-1,6-bisphosphatase I: DI49_3876.

Reaction sequence 15:
1) Glycine <=> 5-Aminolevulinate. Succinyl-CoA + Glycine <=> 5-Aminolevulinate + CoA + CO2 (R00830, EC 2.3.1.37). Catalysed by 5-aminolevulinate synthase: DI49_0413.
2) 5-Aminolevulinate <=> Porphobilinogen. 2 5-Aminolevulinate <=> Porphobilinogen + 2 H2O (R00036, EC 4.2.1.24). Catalysed by porphobilinogen synthase: DI49_1926.
3) Porphobilinogen <=> Hydroxymethylbilane. 4 Porphobilinogen + H2O <=> Hydroxymethylbilane + 4 Ammonia (R00084, EC 2.5.1.61). Catalysed by hydroxymethylbilane synthase: DI49_0877.
4) Hydroxymethylbilane <=> Uroporphyrinogen III. Hydroxymethylbilane <=> Uroporphyrinogen III + H2O (R03165, EC 4.2.1.75). Catalysed by uroporphyrinogen-III synthase: DI49_5097.
5) Uroporphyrinogen III <=> Coproporphyrinogen III. Uroporphyrinogen III <=> Coproporphyrinogen III + 4 CO2 (R03197, EC 4.1.1.37). Catalysed by uroporphyrinogen decarboxylase: DI49_0243.
6) Coproporphyrinogen III <=> Protoporphyrinogen IX. Coproporphyrinogen III + Oxygen <=> Protoporphyrinogen IX + 2 CO2 + 2 H2O (R03220, EC 1.3.3.3). Catalysed by coproporphyrinogen III oxidase: DI49_0240.
7) Protoporphyrinogen IX <=> Protoporphyrin. Protoporphyrinogen IX + 3 Oxygen <=> Protoporphyrin + 3 Hydrogen peroxide (R03222, EC 1.3.3.4). Catalysed by protoporphyrinogen/coproporphyrinogen III oxidase: DI49_1410.
8) Protoporphyrin <=> Heme. Protoporphyrin + Fe2+ <=> Heme + 2 H+ (R00310, EC 4.98.1.1). Catalysed by protoporphyrin/coproporphyrin ferrochelatase: DI49_5009.

Reaction sequence 16 (genes listed for only part of it):
1) GTP <=> 2,5-Diamino-6-(5-phospho-D-ribosylamino)pyrimidin-4(3H)-one. GTP + 4 H2O <=> Formate + 2,5-Diamino-6-(5-phospho-D-ribosylamino)pyrimidin-4(3H)-one + 2 Orthophosphate (R00425, EC 3.5.4.25). Catalysed by GTP cyclohydrolase II: DI49_0146.
2) 2,5-Diamino-6-(5-phospho-D-ribosylamino)pyrimidin-4(3H)-one => 2,5-Diamino-6-(5-phospho-D-ribitylamino)pyrimidin-4(3H)-one. 2,5-Diamino-6-(5-phospho-D-ribosylamino)pyrimidin-4(3H)-one + NADH + H+ <=> 2,5-Diamino-6-(5-phospho-D-ribitylamino)pyrimidin-4(3H)-one + NAD+ (R09375, EC 1.1.1.302). Catalysed by 2,5-diamino-6-(ribosylamino)-4(3H)-pyrimidinone 5'-phosphate reductase: DI49_1181. Alternatively: 2,5-Diamino-6-(5-phospho-D-ribosylamino)pyrimidin-4(3H)-one + NADPH + H+ <=> 2,5-Diamino-6-(5-phospho-D-ribitylamino)pyrimidin-4(3H)-one + NADP+ (R09376, EC 1.1.1.302). Catalysed by 2,5-diamino-6-(ribosylamino)-4(3H)-pyrimidinone 5'-phosphate reductase: DI49_1181.
3) 2,5-Diamino-6-(5-phospho-D-ribitylamino)pyrimidin-4(3H)-one <=> 5-Amino-6-(5'-phospho-D-ribitylamino)uracil. 2,5-Diamino-6-(5-phospho-D-ribitylamino)pyrimidin-4(3H)-one + H2O <=> 5-Amino-6-(5'-phospho-D-ribitylamino)uracil + Ammonia (R09377). Catalysed by tRNA pseudouridine32 synthase / 2,5-diamino-6-(5-phospho-D-ribitylamino)-pyrimidin-4(3H)-one deaminase: DI49_2338.
4) 5-Amino-6-(5'-phospho-D-ribitylamino)uracil <=> 5-Amino-6-(1-D-ribitylamino)uracil. Reaction R07280. No gene is listed for this step.
5) New starting compound: D-Ribulose 5-phosphate <=> L-3,4-Dihydroxybutan-2-one 4-phosphate. D-Ribulose 5-phosphate <=> L-3,4-Dihydroxybutan-2-one 4-phosphate + Formate (R07281, EC 4.1.99.12). Catalysed by 3,4-dihydroxy 2-butanone 4-phosphate synthase: DI49_0651.
6) 5-Amino-6-(1-D-ribitylamino)uracil + L-3,4-Dihydroxybutan-2-one 4-phosphate <=> 6,7-Dimethyl-8-(D-ribityl)lumazine. 5-Amino-6-(1-D-ribitylamino)uracil + L-3,4-Dihydroxybutan-2-one 4-phosphate <=> 6,7-Dimethyl-8-(D-ribityl)lumazine + 2 H2O + Orthophosphate (R04457, EC 2.5.1.78). Catalysed by 6,7-dimethyl-8-ribityllumazine synthase: DI49_2265.
7) 6,7-Dimethyl-8-(D-ribityl)lumazine <=> Riboflavin. 2 6,7-Dimethyl-8-(D-ribityl)lumazine <=> Riboflavin + 5-Amino-6-(1-D-ribitylamino)uracil (R00066, EC 2.5.1.9). Catalysed by riboflavin synthase: DI49_1281.
8) Riboflavin <=> FMN. ATP + Riboflavin <=> ADP + FMN (R00549, EC 2.7.1.26). Catalysed by riboflavin kinase: DI49_0418.
9) FMN <=> FAD. ATP + FMN <=> Diphosphate + FAD (R00161, EC 2.7.7.2). Catalysed by FAD synthetase: DI49_1018.

Reaction sequence 17:
1) L-Tryptophan <=> L-Formylkynurenine. L-Tryptophan + Oxygen <=> L-Formylkynurenine (R00678, EC 1.13.11.52). Catalysed by indoleamine 2,3-dioxygenase: DI49_3089.
2) L-Formylkynurenine <=> L-Kynurenine. L-Formylkynurenine + H2O <=> Formate + L-Kynurenine (R01959, EC 3.5.1.9). Catalysed by kynurenine formamidase: DI49_0598.
3) L-Kynurenine <=> 3-Hydroxy-L-kynurenine. L-Kynurenine + Oxygen + NADPH + H+ <=> 3-Hydroxy-L-kynurenine + NADP+ + H2O (R01960, EC 1.14.13.9). Catalysed by kynurenine 3-monooxygenase: DI49_0091.
4) 3-Hydroxy-L-kynurenine <=> 3-Hydroxyanthranilate. 3-Hydroxy-L-kynurenine + H2O <=> 3-Hydroxyanthranilate + L-Alanine (R02668, EC 3.7.1.3). Catalysed by kynureninase: DI49_3744.
5) 3-Hydroxyanthranilate <=> 2-Amino-3-carboxymuconate semialdehyde. 3-Hydroxyanthranilate + Oxygen <=> 2-Amino-3-carboxymuconate semialdehyde (R02665, EC 1.13.11.6). Catalysed by 3-hydroxyanthranilate 3,4-dioxygenase: DI49_3037.
6) 2-Amino-3-carboxymuconate semialdehyde <=> Quinolinate. Quinolinate + H2O <=> 2-Amino-3-carboxymuconate semialdehyde (R04293). Non-enzymatic.
7) Quinolinate <=> Nicotinate D-ribonucleotide. Nicotinate D-ribonucleotide + Diphosphate + CO2 <=> Quinolinate + 5-Phospho-alpha-D-ribose 1-diphosphate (R03348, EC 2.4.2.19). Catalysed by nicotinate-nucleotide pyrophosphorylase (carboxylating): DI49_1708.
8) Nicotinate D-ribonucleotide <=> Deamino-NAD+. ATP + Nicotinate D-ribonucleotide <=> Diphosphate + Deamino-NAD+ (R03005, EC 2.7.7.1, 2.7.7.18). Catalysed by nicotinamide mononucleotide adenylyltransferase: DI49_1975, DI49_3831; nicotinamide-nucleotide adenylyltransferase: DI49_0712.
9) Deamino-NAD+ <=> NAD+. ATP + Deamino-NAD+ + L-Glutamine + H2O <=> AMP + Diphosphate + NAD+ + L-Glutamate (R00257, EC 6.3.5.1). Catalysed by NAD+ synthase (glutamine-hydrolysing): DI49_2479.

Reaction sequence 18:
1) Phosphoenolpyruvate + D-Erythrose 4-phosphate <=> 2-Dehydro-3-deoxy-D-arabino-heptonate 7-phosphate. Phosphoenolpyruvate + D-Erythrose 4-phosphate + H2O <=> 2-Dehydro-3-deoxy-D-arabino-heptonate 7-phosphate + Orthophosphate (R01826, EC 2.5.1.54). Catalysed by 3-deoxy-7-phosphoheptulonate synthase: DI49_0233, DI49_1273.
2) 2-Dehydro-3-deoxy-D-arabino-heptonate 7-phosphate <=> 3-Dehydroquinate. 2-Dehydro-3-deoxy-D-arabino-heptonate 7-phosphate <=> 3-Dehydroquinate + Orthophosphate (R03083, EC 4.2.3.4). Catalysed by pentafunctional AROM polypeptide: DI49_0321.
3) 3-Dehydroquinate <=> 3-Dehydroshikimate. 3-Dehydroquinate <=> 3-Dehydroshikimate + H2O (R03084, EC 4.2.1.10). Catalysed by pentafunctional AROM polypeptide: DI49_0321.
4) 3-Dehydroshikimate <=> Shikimate. Shikimate + NADP+ <=> 3-Dehydroshikimate + NADPH + H+ (R02413, EC 1.1.1.25). Catalysed by pentafunctional AROM polypeptide: DI49_0321.
5) Shikimate <=> Shikimate 3-phosphate. ATP + Shikimate <=> ADP + Shikimate 3-phosphate (R02412, EC 2.7.1.71). Catalysed by pentafunctional AROM polypeptide: DI49_0321.
6) Shikimate 3-phosphate <=> 5-O-(1-Carboxyvinyl)-3-phosphoshikimate. Phosphoenolpyruvate + Shikimate 3-phosphate <=> Orthophosphate + 5-O-(1-Carboxyvinyl)-3-phosphoshikimate (R03460, EC 2.5.1.19). Catalysed by pentafunctional AROM polypeptide: DI49_0321.
7) 5-O-(1-Carboxyvinyl)-3-phosphoshikimate <=> Chorismate. 5-O-(1-Carboxyvinyl)-3-phosphoshikimate <=> Chorismate + Orthophosphate (R01714, EC 4.2.3.5). Catalysed by chorismate synthase: DI49_1827.

Reaction sequence 19 (genes listed for only part of it):
1) 4-Hydroxybenzoate + all-trans-Polyprenyl diphosphate <=> 4-Hydroxy-3-polyprenylbenzoate. all-trans-Polyprenyl diphosphate + 4-Hydroxybenzoate <=> 4-Hydroxy-3-polyprenylbenzoate + Diphosphate (R05000, EC 2.5.1.39). Catalysed by 4-hydroxybenzoate polyprenyltransferase: DI49_4775.
2) 4-Hydroxy-3-polyprenylbenzoate <=> 3,4-Dihydroxy-5-polyprenylbenzoate. 4-Hydroxy-3-polyprenylbenzoate + 2 Reduced [2Fe-2S] ferredoxin + Oxygen + 2 H+ <=> 3,4-Dihydroxy-5-polyprenylbenzoate + 2 Oxidized [2Fe-2S] ferredoxin + H2O (R08770, EC 1.14.15.45). Catalysed by 4-hydroxy-3-polyprenylbenzoate 5-hydroxylase / 2-methoxy-6-polyprenylphenol 4-hydroxylase: DI49_2219.
3) 3,4-Dihydroxy-5-polyprenylbenzoate <=> 3-Methoxy-4-hydroxy-5-polyprenylbenzoate. 3,4-Dihydroxy-5-polyprenylbenzoate + S-Adenosyl-L-methionine <=> 3-Methoxy-4-hydroxy-5-polyprenylbenzoate + S-Adenosyl-L-homocysteine (R08771, EC 2.1.1.114). Catalysed by polyprenyldihydroxybenzoate methyltransferase / 3-demethylubiquinol 3-O-methyltransferase: DI49_2309.
4) 3-Methoxy-4-hydroxy-5-polyprenylbenzoate <=> 2-Polyprenyl-6-methoxyphenol. 3-Methoxy-4-hydroxy-5-polyprenylbenzoate <=> 2-Polyprenyl-6-methoxyphenol + CO2 (R08772, EC 4.1.1.130). Catalysed by 4-hydroxy-3-methoxy-5-polyprenylbenzoate decarboxylase: DI49_0390.
5) 2-Polyprenyl-6-methoxyphenol <=> 2-Methoxy-6-all-trans-polyprenyl-1,4-benzoquinol. 2-Polyprenyl-6-methoxyphenol + 2 Reduced [2Fe-2S] ferredoxin + Oxygen + 2 H+ <=> 2-Methoxy-6-all-trans-polyprenyl-1,4-benzoquinol + 2 Oxidized [2Fe-2S] ferredoxin + H2O (R13426, EC 1.14.15.46). Catalysed by 4-hydroxy-3-polyprenylbenzoate 5-hydroxylase / 2-methoxy-6-polyprenylphenol 4-hydroxylase: DI49_2219.
6) 2-Methoxy-6-all-trans-polyprenyl-1,4-benzoquinol <=> 5-Methoxy-2-methyl-3-(all-trans-polyprenyl)benzene-1,4-diol. S-Adenosyl-L-methionine + 2-Methoxy-6-all-trans-polyprenyl-1,4-benzoquinol <=> S-Adenosyl-L-homocysteine + 5-Methoxy-2-methyl-3-(all-trans-polyprenyl)benzene-1,4-diol (R09737, EC 2.1.1.201). Catalysed by 2-methoxy-6-polyprenyl-1,4-benzoquinol methylase: DI49_3982.
7) 5-Methoxy-2-methyl-3-(all-trans-polyprenyl)benzene-1,4-diol => 2-Polyprenyl-3-methyl-6-methoxy-1,4-benzoquinone. Reaction R13456. No gene is listed for this step.
8) 2-Polyprenyl-3-methyl-6-methoxy-1,4-benzoquinone <=> 2-Polyprenyl-3-methyl-5-hydroxy-6-methoxy-1,4-benzoquinone. 2-Polyprenyl-3-methyl-6-methoxy-1,4-benzoquinone + NADH + Oxygen <=> 2-Polyprenyl-3-methyl-5-hydroxy-6-methoxy-1,4-benzoquinone + NAD+ + H2O (R13408, EC 1.14.13.253). Catalysed by 3-demethoxyubiquinone 3-hydroxylase (NADH): DI49_4960.
9) 2-Polyprenyl-3-methyl-5-hydroxy-6-methoxy-1,4-benzoquinone <=> Ubiquinone. 2-Polyprenyl-3-methyl-5-hydroxy-6-methoxy-1,4-benzoquinone + S-Adenosyl-L-methionine <=> Ubiquinone + S-Adenosyl-L-homocysteine (R08781, EC 2.1.1.64). Catalysed by polyprenyldihydroxybenzoate methyltransferase / 3-demethylubiquinol 3-O-methyltransferase: DI49_2309.

Reaction sequence 20:
1) Chorismate <=> Anthranilate. Chorismate + Ammonia <=> Anthranilate + Pyruvate + H2O (R00985, EC 4.1.3.27). Catalysed by anthranilate synthase / indole-3-glycerol phosphate synthase: DI49_3173; anthranilate synthase component I: DI49_1496. Alternatively: Chorismate + L-Glutamine <=> Anthranilate + Pyruvate + L-Glutamate (R00986, EC 4.1.3.27). Catalysed by anthranilate synthase / indole-3-glycerol phosphate synthase: DI49_3173; anthranilate synthase component I: DI49_1496.
2) Anthranilate <=> N-(5-Phospho-D-ribosyl)anthranilate. N-(5-Phospho-D-ribosyl)anthranilate + Diphosphate <=> Anthranilate + 5-Phospho-alpha-D-ribose 1-diphosphate (R01073, EC 2.4.2.18). Catalysed by anthranilate phosphoribosyltransferase: DI49_0532.
3) N-(5-Phospho-D-ribosyl)anthranilate <=> 1-(2-Carboxyphenylamino)-1-deoxy-D-ribulose 5-phosphate (R03509, EC 5.3.1.24). Catalysed by phosphoribosylanthranilate isomerase: DI49_1060.
4) 1-(2-Carboxyphenylamino)-1-deoxy-D-ribulose 5-phosphate <=> Indoleglycerol phosphate. 1-(2-Carboxyphenylamino)-1-deoxy-D-ribulose 5-phosphate <=> Indoleglycerol phosphate + CO2 + H2O (R03508, EC 4.1.1.48). Catalysed by anthranilate synthase / indole-3-glycerol phosphate synthase: DI49_3173.
5) Indoleglycerol phosphate <=> L-Tryptophan. L-Serine + Indoleglycerol phosphate <=> L-Tryptophan + D-Glyceraldehyde 3-phosphate + H2O (R02722, EC 4.2.1.20). Catalysed by tryptophan synthase: DI49_1942.

Reaction sequence 21:
1) L-Glutamine <=> Carbamoyl phosphate. 2 ATP + L-Glutamine + HCO3- + H2O <=> 2 ADP + Orthophosphate + L-Glutamate + Carbamoyl phosphate (R00575, EC 6.3.5.5). Catalysed by carbamoyl-phosphate synthase large subunit: DI49_3119; carbamoyl-phosphate synthase small subunit: DI49_5122; carbamoyl-phosphate synthase / aspartate carbamoyltransferase: DI49_2892.
2) Carbamoyl phosphate <=> N-Carbamoyl-L-aspartate. Carbamoyl phosphate + L-Aspartate <=> Orthophosphate + N-Carbamoyl-L-aspartate (R01397, EC 2.1.3.2). Catalysed by carbamoyl-phosphate synthase / aspartate carbamoyltransferase: DI49_2892.
3) N-Carbamoyl-L-aspartate <=> (S)-Dihydroorotate. (S)-Dihydroorotate + H2O <=> N-Carbamoyl-L-aspartate (R01993, EC 3.5.2.3). Catalysed by dihydroorotase: DI49_3917.
4) (S)-Dihydroorotate <=> Orotate. (S)-Dihydroorotate + Fumarate <=> Orotate + Succinate (R01867, EC 1.3.98.1). Catalysed by dihydroorotate dehydrogenase (fumarate): DI49_3169.
5) Orotate + 5-Phospho-alpha-D-ribose 1-diphosphate <=> Orotidine 5'-phosphate. Orotidine 5'-phosphate + Diphosphate <=> Orotate + 5-Phospho-alpha-D-ribose 1-diphosphate (R01870, EC 2.4.2.10). Catalysed by orotate phosphoribosyltransferase: DI49_3986, DI49_4355.
6) Orotidine 5'-phosphate <=> UMP. Orotidine 5'-phosphate <=> UMP + CO2 (R00965, EC 4.1.1.23). Catalysed by orotidine-5'-phosphate decarboxylase: DI49_1384.

Reaction sequence 22:
1) Acetyl-CoA + Oxaloacetate <=> Citrate. Reaction R00351 (DI49_0754, DI49_4735, DI49_5456), as in step 1 of reaction sequence 4.
2) Citrate <=> cis-Aconitate. Reaction R01325 (DI49_3809), as in step 2 of reaction sequence 4.
3) cis-Aconitate <=> Isocitrate. Reaction R01900 (DI49_3809), as in step 2 of reaction sequence 4.
4) Isocitrate <=> Glyoxylate. Isocitrate <=> Succinate + Glyoxylate (R00479, EC 4.1.3.1). Catalysed by isocitrate/methylisocitrate lyase: DI49_1469, DI49_5462.
5) Acetyl-CoA + Glyoxylate <=> (S)-Malate. (S)-Malate + CoA <=> Acetyl-CoA + H2O + Glyoxylate (R00472, EC 2.3.3.9). Catalysed by malate synthase: DI49_2810, DI49_4618.
6) (S)-Malate <=> Oxaloacetate. Reaction R00342 (DI49_0988, DI49_2281, DI49_3290), as in step 10 of reaction sequence 4.

Reaction sequence 23 (genes listed for only part of it):
1) Glycine + NAD+ <=> ADP-5-ethyl-4-methylthiazole-2-carboxylate. NAD+ + Glycine + [Protein]-L-cysteine <=> ADP-5-ethyl-4-methylthiazole-2-carboxylate + Nicotinamide + [Protein]-dehydroalanine + 3 H2O (R10685, EC 2.4.2.60). Catalysed by cysteine-dependent adenosine diphosphate thiazole synthase: DI49_2107.
2) ADP-5-ethyl-4-methylthiazole-2-carboxylate <=> 2-(2-Carboxy-4-methylthiazol-5-yl)ethyl phosphate. Reaction R10711. No gene is listed for this step.
3) New starting compound: Pyridoxal phosphate <=> 4-Amino-2-methyl-5-(phosphooxymethyl)pyrimidine. Pyridoxal phosphate + L-Histidine <=> 4-Amino-2-methyl-5-(phosphooxymethyl)pyrimidine (R10686). Catalysed by pyrimidine precursor biosynthesis enzyme: DI49_5682.
4) 4-Amino-2-methyl-5-(phosphooxymethyl)pyrimidine <=> 4-Amino-5-hydroxymethyl-2-methylpyrimidine diphosphate. ATP + 4-Amino-2-methyl-5-(phosphooxymethyl)pyrimidine <=> ADP + 4-Amino-5-hydroxymethyl-2-methylpyrimidine diphosphate (R04509, EC 2.7.4.7). Catalysed by hydroxymethylpyrimidine/phosphomethylpyrimidine kinase / thiaminase: DI49_2348, DI49_5212.
5) 4-Amino-5-hydroxymethyl-2-methylpyrimidine diphosphate + 2-(2-Carboxy-4-methylthiazol-5-yl)ethyl phosphate <=> Thiamin monophosphate. 4-Amino-5-hydroxymethyl-2-methylpyrimidine diphosphate + 2-(2-Carboxy-4-methylthiazol-5-yl)ethyl phosphate <=> Thiamin monophosphate + Diphosphate + CO2 (R10712, EC 2.5.1.3). Catalysed by thiamine-phosphate diphosphorylase / hydroxyethylthiazole kinase: DI49_5254.
6) Thiamin monophosphate <=> Thiamine. Thiamin monophosphate + H2O <=> Thiamine + Orthophosphate (R02135, EC 3.1.3.1, 3.1.3.2). Catalysed by alkaline phosphatase: DI49_0645; acid phosphatase: DI49_1030; low molecular weight phosphotyrosine protein phosphatase: DI49_5525; repressible acid phosphatase: DI49_4804.
7) Thiamine <=> Thiamin diphosphate. ATP + Thiamine <=> AMP + Thiamin diphosphate (R00619, EC 2.7.6.2). Catalysed by thiamine pyrophosphokinase: DI49_4978.

Reaction sequence 24:
1) L-Glutamate <=> N-Acetyl-L-glutamate. Acetyl-CoA + L-Glutamate <=> CoA + N-Acetyl-L-glutamate (R00259, EC 2.3.1.1). Catalysed by amino-acid N-acetyltransferase: DI49_2945; glutamate N-acetyltransferase / amino-acid N-acetyltransferase: DI49_4151.
2) N-Acetyl-L-glutamate <=> N-Acetyl-L-glutamate 5-phosphate. ATP + N-Acetyl-L-glutamate <=> ADP + N-Acetyl-L-glutamate 5-phosphate (R02649, EC 2.7.2.8). Catalysed by N-acetyl-gamma-glutamyl-phosphate reductase / acetylglutamate kinase: DI49_1473.
3) N-Acetyl-L-glutamate 5-phosphate <=> N-Acetyl-L-glutamate 5-semialdehyde. N-Acetyl-L-glutamate 5-semialdehyde + Orthophosphate + NADP+ <=> N-Acetyl-L-glutamate 5-phosphate + NADPH + H+ (R03443, EC 1.2.1.38). Catalysed by N-acetyl-gamma-glutamyl-phosphate reductase / acetylglutamate kinase: DI49_1473.
4) N-Acetyl-L-glutamate 5-semialdehyde <=> N-Acetylornithine. N-Acetylornithine + 2-Oxoglutarate <=> N-Acetyl-L-glutamate 5-semialdehyde + L-Glutamate (R02283, EC 2.6.1.11). Catalysed by acetylornithine aminotransferase: DI49_2268.
5) N-Acetylornithine <=> L-Ornithine. N-Acetylornithine + L-Glutamate <=> L-Ornithine + N-Acetyl-L-glutamate (R02282, EC 2.3.1.35). Catalysed by glutamate N-acetyltransferase / amino-acid N-acetyltransferase: DI49_4151.

Reaction sequence 25:
1) IMP <=> Xanthosine 5'-phosphate. IMP + NAD+ + H2O <=> Xanthosine 5'-phosphate + NADH + H+ (R01130, EC 1.1.1.205). Catalysed by IMP dehydrogenase: DI49_3928.
2) Xanthosine 5'-phosphate <=> GMP. ATP + Xanthosine 5'-phosphate + Ammonia <=> AMP + Diphosphate + GMP (R01230, EC 6.3.5.2). Catalysed by GMP synthase (glutamine-hydrolysing): DI49_4301. Alternatively: ATP + Xanthosine 5'-phosphate + L-Glutamine + H2O <=> AMP + Diphosphate + GMP + L-Glutamate (R01231, EC 6.3.5.2). Catalysed by GMP synthase (glutamine-hydrolysing): DI49_4301.
3) GMP <=> GDP. ATP + GMP <=> ADP + GDP (R00332, EC 2.7.4.8). Catalysed by guanylate kinase: DI49_0621.
4) GDP <=> GTP. ATP + GDP <=> ADP + GTP (R00330, EC 2.7.4.6). Catalysed by nucleoside-diphosphate kinase: DI49_3307.

Reaction sequence 26:
1) UMP <=> UDP. ATP + UMP <=> ADP + UDP (R00158, EC 2.7.4.14). Catalysed by UMP-CMP kinase: DI49_3346.
2) UDP <=> UTP. ATP + UDP <=> ADP + UTP (R00156, EC 2.7.4.6). Catalysed by nucleoside-diphosphate kinase: DI49_3307.
3) UTP <=> CTP. ATP + UTP + Ammonia <=> ADP + Orthophosphate + CTP (R00571, EC 6.3.4.2). Catalysed by CTP synthase: DI49_0140, DI49_3113. Alternatively: ATP + UTP + L-Glutamine + H2O <=> ADP + Orthophosphate + CTP + L-Glutamate (R00573, EC 6.3.4.2). Catalysed by CTP synthase: DI49_0140, DI49_3113.
4) CTP <=> CDP. ATP + CDP <=> ADP + CTP (R00570, EC 2.7.4.6). Catalysed by nucleoside-diphosphate kinase: DI49_3307.

Reaction sequence 27:
1) Tetrahydrofolate <=> 5,10-Methylenetetrahydrofolate. 5,10-Methylenetetrahydrofolate + Glycine + H2O <=> Tetrahydrofolate + L-Serine (R00945, EC 2.1.2.1). Catalysed by glycine hydroxymethyltransferase: DI49_1288, DI49_3586.

Name of this pathway: Metabolic pathways - Saccharomyces eubayanus
KEGG pathway seub01100
